AGORA2 Streptococcus mitis 13 39: Glutamate metabolism
Organism: Streptococcus mitis 13 39
8 reactions and 12 genes.

1. D-Glutamate hydro-lyase (cyclizing)
   D-Glutamate ⇌ 5-Oxo-D-proline + H2O  (cytosol)
   Genes: WP_004259760.1 or D065_RS13525

2. glutamate racemase, EC 5.1.1.3
   D-Glutamate ⇌ L-glutamate  (cytosol)
   Genes: 1239793.3.713.peg or 1239793.3.714.peg

3. L-Alanine Transaminase, EC 2.6.1.2
   2-Oxoglutarate + L-alanine ⇌ L-glutamate + Pyruvate  (cytosol)
   Genes: 1239793.3.427.peg

4. ATP:L-glutamate 1-phosphotransferase
   ATP + L-glutamate + H+ ⇌ ADP + L-Glutamyl 1-phosphate  (cytosol)
   Genes: WP_001096743.1 or D065_RS16095

5. Glutamine Synthetase, EC 6.3.1.2
   ATP + L-glutamate + Ammonium → ADP + L-glutamine + H+ + phosphate  (cytosol)
   Genes: 1239793.3.730_18.peg or 1239793.3.731_18.peg

6. L-Glutamate:NADP+ oxidoreductase (transaminating), EC 1.4.1.13
   2 L-glutamate + NADP+ ⇌ 2-Oxoglutarate + L-glutamine + H+ + NADPH  (cytosol)
   Genes: unknown gene and D065_RS17925

7. glutamate dehydrogenase (NADP), EC 1.4.1.4
   L-glutamate + H2O + NADP+ ⇌ 2-Oxoglutarate + H+ + NADPH + Ammonium  (cytosol)
   Genes: 1239793.3.159_8.peg

8. Glutamate Decarboxylase, EC 4.1.1.15
   L-glutamate + H+ → 4-Aminobutanoate + CO2  (cytosol)
   Genes: D065_RS16555